SRR9222313.asm1 (Gibbons-Lab/2021_microbiome_course_data): Inositol phosphate metabolism
Organism: an organism or community that the file does not name
3 reactions and 2 genes.
The model file names no subsystems; reactions are grouped by the subsystem or pathway that their identifiers have in BiGG, VMH, KEGG or MetaCyc, so a group may be only a fragment of its pathway.

- D-Glucose 6-phosphate → 1D-myo-Inositol 1-phosphate in the cytosol. Myo Inositol 1 phosphate synthase (EC 5.5.1.4), encoded by k141_25_141. MetaNetX MNXR101571.
- D-Glucose 6-phosphate ⇌ 1D-myo-Inositol 3-phosphate in the cytosol. 1D-myo-inositol-3-phosphate lyase (isomerizing) (EC 5.5.1.4), no gene assigned. Rhea 10716, 10717; KEGG R07324; MetaNetX MNXR101575.
- H2O + 1D-myo-Inositol 3-phosphate → Myo-Inositol + Phosphate in the cytosol. 1D-myo-Inositol 3-phosphate phosphohydrolase (EC 3.1.3.25), encoded by k141_25_202. Rhea 30739, 30740; KEGG R01187; MetaNetX MNXR101574.

Genes: k141_25_141, k141_25_202